One subsystem of 657316.3 (emmamglass/Bacterial_Pathogens_GENRE_Database), a genome-scale metabolic model of Megamonas hypermegale ART12/1: 27 reactions and 48 genes.
The model file names no subsystems; reactions are grouped by the subsystem or pathway that their identifiers have in BiGG, VMH, KEGG or MetaCyc, so a group may be only a fragment of its pathway.
Gene identifiers with a prefix, such as mhg:MHY_27470, appear to be sequence matches in KEGG and can belong to other species.

- ATP + 3-Phosphoglycerate <-> ADP + 1,3-Bisphospho-D-glycerate in the cytosol. 3-PGK (EC 2.7.2.3), encoded by mhg:MHY_27470 or mfun:GXM21_06075 or dsd:GD606_04755.
- NAD + Phosphate + Glyceraldehyde3-phosphate <-> NADH + H+ + 1,3-Bisphospho-D-glycerate in the cytosol. 3-phosphoglyceraldehyde dehydrogenase (EC 1.2.1.12, 1.2.1.59), encoded by mhg:MHY_27460.
- Glucose-1-phosphate <-> D-glucose-6-phosphate in the cytosol. Phosphoglucomutase (EC 5.4.2.2, 5.4.2.5), encoded by sll:SLITO_v1c08020 or scou:SCORR_v1c07590.
- D-glucose-6-phosphate <-> beta-D-Glucose 6-phosphate in the cytosol. Glucose-6-Phosphate Isomerase (EC 5.1.3.15, 5.3.1.9), encoded by mhg:MHY_01310 or mfun:GXM21_10805.
- ATP + beta-D-Glucose <-> ADP + H+ + beta-D-Glucose 6-phosphate in the cytosol. Glucokinase (EC 2.7.1.1, 2.7.1.2), encoded by myl:C3E77_01360 or mhg:MHY_04720 or upv:EJN92_03410 or fmo:C4N19_01680 or byi:BYI23_A007240 or rdp:RD2015_3675 or vne:CFK40_14525.
- beta-D-Glucose 6-phosphate <-> D-fructose-6-phosphate in the cytosol. Glucose-6-Phosphate Isomerase (EC 5.3.1.9), encoded by mhg:MHY_01310 or mfun:GXM21_10805.
- Salicin-6P + H2O <-> Saligenin + beta-D-Glucose 6-phosphate in the cytosol. Salicin 6-phosphate glucohydrolase (EC 3.2.1.86), encoded by mfun:GXM21_02290.
- Arbutin-6P + H2O <-> Quinol + beta-D-Glucose 6-phosphate in the cytosol. Arbutin 6-phosphate glucohydrolase (EC 3.2.1.86), encoded by mfun:GXM21_02290.
- ATP + ALPHA-D-GLUCOSE <-> ADP + H+ + 6-O-phosphonato-alpha-D-glucopyranose in the cytosol. ATP:alpha-D-glucose 6-phosphotransferase (EC 2.7.1.1, 2.7.1.2), encoded by myl:C3E77_01360 or mhg:MHY_04720 or upv:EJN92_03410 or fmo:C4N19_01680 or byi:BYI23_A007240 or rdp:RD2015_3675 or vne:CFK40_14525.
- 6-O-phosphonato-alpha-D-glucopyranose <-> 6-O-phosphonato-beta-D-fructofuranose in the cytosol. RXN-6182 (EC 5.3.1.9), encoded by mhg:MHY_01310 or mfun:GXM21_10805.
- ATP + 6-O-phosphonato-beta-D-fructofuranose <-> ADP + H+ + 1,6-di-O-phosphonato-beta-D-fructofuranose in the cytosol. 6-phosphofructokinase (EC 2.7.1.11), encoded by mhg:MHY_24560 or mhg:MHY_05730 or mfun:GXM21_02415 or mhg:MHY_19630 or cale:FDN13_09785.
- 1,6-di-O-phosphonato-beta-D-fructofuranose <-> Glycerone-phosphate + Glyceraldehyde3-phosphate in the cytosol. 1,6-Diphosphofructose aldolase (EC 4.1.2.13), encoded by tfr:BR63_11975 or mfun:GXM21_03365 or mhg:MHY_06330.
- Glyceraldehyde3-phosphate <-> Glycerone-phosphate in the cytosol. Triosephosphate Isomerase (EC 5.3.1.1), encoded by mhg:MHY_19120 or mhg:MHY_27490.
- H2O + 1,6-di-O-phosphonato-beta-D-fructofuranose <-> Phosphate + 6-O-phosphonato-beta-D-fructofuranose in the cytosol. D-fructose 1,6-diphosphatase (EC 3.1.3.11), encoded by mfun:GXM21_01245 or mhg:MHY_22240.
- Protein N-pros-phosphohistidine + ALPHA-D-GLUCOSE <-> Protein histidine + 6-O-phosphonato-alpha-D-glucopyranose in the cytosol. Protein-N(pai)-phosphohistidine:sugar N(pai)-phosphotransferase (EC 2.7.1.69), encoded by mhg:MHY_23680.
- Salicin + Protein N-pros-phosphohistidine <-> Salicin-6P + Protein histidine in the cytosol. Protein-N(pai)-phosphohistidine:sugar N(pai)-phosphotransferase (EC 2.7.1.69), encoded by mhg:MHY_23680.
- Ursin + Protein N-pros-phosphohistidine <-> Arbutin-6P + Protein histidine in the cytosol. Protein-N(pai)-phosphohistidine:sugar N(pai)-phosphotransferase (EC 2.7.1.69), encoded by mhg:MHY_23680.
- D-Glucose <-> beta-D-Glucose in the cytosol. Aldose 1-epimerase (EC 5.1.3.3), encoded by prn:BW723_08875 or alo:CRK61340 or mhg:MHY_28180.
- Oxaloacetate + ATP <-> ADP + CO2 + Phosphoenolpyruvate in the cytosol. ATP:oxaloacetate carboxy-lyase (transphosphorylating) (EC 4.1.1.49), encoded by mhg:MHY_10560.
- 2-Phospho-D-glycerate <-> H2O + Phosphoenolpyruvate in the cytosol. 14-3-2-protein (EC 4.2.1.11), encoded by mfun:GXM21_06105.
- ADP + Phosphoenolpyruvate + H+ <-> ATP + Pyruvate in the cytosol. ATP:pyruvate 2-O-phosphotransferase (EC 2.7.1.40), encoded by mhg:MHY_27530.
- Pyruvate + TPP + H+ -> CO2 + 2-Hydroxyethyl-ThPP in the cytosol. pyruvate dehydrogenase E1 component alpha subunit (EC 1.2.4.1, 2.2.1.6, 4.1.1.1), encoded by mhg:MHY_23720 or mhg:MHY_23730.
- 2 Oxidizedferredoxin + CoA + Pyruvate <-> 2 Reducedferredoxin + CO2 + Acetyl-CoA + H+ in the cytosol. pyruvate synthase (EC 1.2.7.-, 1.2.7.1), encoded by ruk:A4V00_00605 or mhg:MHY_05380 or mfun:GXM21_05110 or mhg:MHY_05390.
- L-Lactate + NAD <-> NADH + Pyruvate + H+ in the cytosol. (S)-Lactate:NAD+ oxidoreductase (EC 1.1.1.27), encoded by mhg:MHY_00870 or mhg:MHY_21420 or mfun:GXM21_10970.
- 3-Phosphoglycerate <-> 2-Phospho-D-glycerate in the cytosol. 2-Phospho-D-glycerate 2,3-phosphomutase (EC 5.4.2.1, 5.4.2.11, 5.4.2.12), encoded by mhg:MHY_27500.
- Dihydrolipoamide-E + NAD <-> Enzyme N6-(lipoyl)lysine + NADH + H+ in the cytosol. Enzyme N6-(Dihydrolipoyl)Lysine:Nad+ Oxidoreductase; Dihydrolipoyl Dehydrogenase (EC 1.8.1.4), encoded by fper:ACH24_00555 or mhg:MHY_28860.
- Ethanol + NAD <-> NADH + H+ + Acetaldehyde in the cytosol. ALCOHOL-DEHYDROG-RXN (EC 1.1.1.1, 1.1.1.71), encoded by pca:Pcar_2506.

Subsystem: Glycolysis / Gluconeogenesis